One subsystem of . (ModelSEED/MicrobiomeNotebooks), a genome-scale metabolic model of Parabacteroides sp. D13: 3 reactions and 3 genes.
The model file names no subsystems; reactions are grouped by the subsystem or pathway that their identifiers have in BiGG, VMH, KEGG or MetaCyc, so a group may be only a fragment of its pathway.

1. 1D-myo-Inositol 1-phosphate phosphohydrolase, EC 3.1.3.25
   H2O + Inositol 1-phosphate → Phosphate + L-Inositol  (cytosol)
   Genes: LOJHAC_16285

2. 1D-myo-Inositol 4-phosphate phosphohydrolase, EC 3.1.3.25
   H2O + Inositol 4-phosphate → Phosphate + L-Inositol  (cytosol)
   Genes: LOJHAC_16285

3. 2,4,6/3,5-Pentahydroxycyclohexanone hydro-lyase, EC 4.2.1.44
   2-Inosose → H2O + DKDI  (cytosol)
   Genes: LOJHAC_12330 or LOJHAC_22785

Genes: LOJHAC_16285, LOJHAC_12330, LOJHAC_22785

Subsystem: Inositol phosphate metabolism